One subsystem of KBase model GCF_000069185.1, a genome-scale metabolic model of Mycobacteroides abscessus ATCC 19977: 9 reactions and 6 genes.
The model file names no subsystems; reactions are grouped by the subsystem or pathway that their identifiers have in BiGG, VMH, KEGG or MetaCyc, so a group may be only a fragment of its pathway.

- H2O + N-acetyl-LL-2,6-diaminopimelate <-> Acetate + LL-2,6-Diaminopimelate in the cytosol. N6-Acetyl-LL-2,6-diaminoheptanedioate amidohydrolase (EC 3.5.1.47), encoded by MAB_RS09560 [MAB_1868c]. KEGG R02733.
- LL-2,6-Diaminopimelate <-> meso-2,6-Diaminopimelate in the cytosol. LL-2,6-Diaminoheptanedioate 2-epimerase (EC 5.1.1.7), encoded by dapF [MAB_3043c]. KEGG R02735.
- ATP + meso-2,6-Diaminopimelate + UDP-N-acetylmuramoyl-L-alanyl-D-glutamate -> ADP + Phosphate + H+ + UDP-N-acetylmuramoyl-L-alanyl-D-gamma-glutamyl-meso-2-6-diaminopimelate in the cytosol. UDP-N-acetylmuramoyl-L-alanyl-D-glutamate:(L)-meso-2,6-diaminoheptanedioate gamma-ligase (ADP-forming) (EC 6.3.2.13), encoded by MAB_RS10240 [MAB_2001]. KEGG R02788.
- ATP + Ala-Ala + UDP-N-acetylmuramoyl-L-alanyl-D-gamma-glutamyl-meso-2-6-diaminopimelate -> ADP + Phosphate + H+ + UDP-N-acetylmuramoyl-L-alanyl-D-glutamyl-6-carboxy-L-lysyl-D-alanyl- D-alanine in the cytosol. UDP-N-acetylmuramoyl-L-alanyl-D-glutamyl-meso-2,6-diaminoheptanedioate:D-alanyl-D-alanine ligase(ADP-forming) (EC 6.3.2.10, 6.3.2.15), no gene assigned. KEGG R04617.
- H+ + meso-2,6-Diaminopimelate -> CO2 + L-Lysine in the cytosol. meso-2,6-diaminoheptanedioate carboxy-lyase (L-lysine-forming) (EC 4.1.1.20), encoded by lysA [MAB_1434] and lysA [MAB_1156c]. KEGG R00451.
- H2O + N-Succinyl-L-2,6-diaminopimelate <-> Succinate + LL-2,6-Diaminopimelate in the cytosol. N-Succinyl-LL-2,6-diaminoheptanedioate amidohydrolase (EC 3.5.1.18), encoded by dapE [MAB_1336]. KEGG R02734.
- L-2-Amino-6-oxopimelate -> H2O + H+ + tetrahydrodipicolinate in the cytosol. rxn03012 (EC 3.5.99.-), no gene assigned. KEGG R04336.
- CoA + N-Succinyl-L-2-amino-6-oxopimelate -> H2O + Succinyl-CoA + tetrahydrodipicolinate in the cytosol. Succinyl-CoA:2,3,4,5-tetrahydropyridine-2,6-dicarboxylate N-succinyltransferase (EC 2.3.1.117), encoded by dapD [MAB_1335c]. KEGG R04365.
- NADPH + H+ + Dihydrodipicolinate -> NADP + tetrahydrodipicolinate in the cytosol. 2,3,4,5-Tetrahydrodipicolinate:NADP+ oxidoreductase (EC 1.3.1.26), no gene assigned. KEGG R04199.

Genes: dapF, MAB_RS09560, MAB_RS10240, lysA, dapD, dapE

Subsystem: Lysine biosynthesis